One subsystem of Lactobacillus reuteri I5007 (Tjmoutinho/Lactobacillus), a genome-scale metabolic model of Limosilactobacillus reuteri I5007: 18 reactions and 4 genes.
The model file names no subsystems; reactions are grouped by the subsystem or pathway that their identifiers have in BiGG, VMH, KEGG or MetaCyc, so a group may be only a fragment of its pathway.

- NADH + 2 H+ + (2E)-Dodecenoyl-[acp] => NAD + Dodecanoyl-ACP in the cytosol. Dodecanoyl-[acyl-carrier protein]:malonyl-CoA C-acyltransferase(decarboxylating, oxoacyl- and enoyl-reducing) (EC 1.3.1.9, 2.3.1.86), encoded by 1340495_._3_._peg_._987.
- Dodecanoyl-ACP + Malonyl-acyl-carrierprotein- => CO2 + 3-oxotetradecanoyl-acp + ACP in the cytosol. dodecanoyl-[acyl-carrier-protein]:malonyl-[acyl-carrier-protein] C-acyltransferase (decarboxylating) (EC 2.3.1.179, 2.3.1.180, 2.3.1.41), encoded by 1340495_._3_._peg_._977 and 1340495_._3_._peg_._981.
- CoA + H+ + hexadecanoyl-acp <=> Palmitoyl-CoA + ACP in the cytosol. [Acyl-carrier-protein] acetyltransferase, encoded by 1340495_._3_._peg_._979.
- H+ + Malonyl-CoA + ACP <=> CoA + Malonyl-acyl-carrierprotein- in the cytosol. Malonyl-CoA:[acyl-carrier-protein] S-malonyltransferase (EC 2.3.1.39, 2.3.1.85, 2.3.1.86), encoded by 1340495_._3_._peg_._979.
- Butyryl-ACP + Malonyl-acyl-carrierprotein- => CO2 + 3-Oxohexanoyl-[acp] + ACP in the cytosol. butyryl-[acyl-carrier protein]:malonyl-[acyl-carrier-protein] C-acyltransferase (decarboxylating) (EC 2.3.1.179, 2.3.1.180, 2.3.1.41), encoded by 1340495_._3_._peg_._977 and 1340495_._3_._peg_._981.
- Acetyl-CoA + ACP <=> CoA + Acetyl-ACP in the cytosol. acetyl-CoA:[acyl-carrier-protein] S-acetyltransferase (EC 2.3.1.179, 2.3.1.180, 2.3.1.38), encoded by 1340495_._3_._peg_._977 and 1340495_._3_._peg_._981.
- Malonyl-acyl-carrierprotein- + Acetyl-ACP => CO2 + Acetoacetyl-ACP + ACP in the cytosol. Acyl-[acyl-carrier-protein]:malonyl-[acyl-carrier-protein] C-acyltransferase (decarboxylating) (EC 2.3.1.179, 2.3.1.180, 2.3.1.41), encoded by 1340495_._3_._peg_._977 and 1340495_._3_._peg_._981.
- H+ + Hexanoyl-ACP + Malonyl-acyl-carrierprotein- => CO2 + 3-oxooctanoyl-acp + ACP in the cytosol. hexanoyl-[acyl-carrier protein]:malonyl-[acyl-carrier-protein] C-acyltransferase (decarboxylating) (EC 2.3.1.179, 2.3.1.180, 2.3.1.41), encoded by 1340495_._3_._peg_._977 and 1340495_._3_._peg_._981.
- Decanoyl-ACP + Malonyl-acyl-carrierprotein- => CO2 + 3-oxododecanoyl-acp + ACP in the cytosol. Decanoyl-[acyl-carrier protein]:malonyl-[acyl-carrier-protein] C-acyltransferase (decarboxylating) (EC 2.3.1.179, 2.3.1.180, 2.3.1.41), encoded by 1340495_._3_._peg_._977 and 1340495_._3_._peg_._981.
- Myristoyl-ACP + Malonyl-acyl-carrierprotein- => CO2 + 3-oxohexadecanoyl-acp + ACP in the cytosol. Tetradecanoyl-[acyl-carrier protein]:malonyl-[acyl-carrier-protein] C-acyltransferase (decarboxylating) (EC 2.3.1.179, 2.3.1.180, 2.3.1.41), encoded by 1340495_._3_._peg_._977 and 1340495_._3_._peg_._981.
- Octanoyl-ACP + Malonyl-acyl-carrierprotein- => CO2 + 3-oxodecanoyl-acp + ACP in the cytosol. Octanoyl-[acyl-carrier protein]:malonyl-[acyl-carrier-protein] C-acyltransferase (decarboxylating) (EC 2.3.1.179, 2.3.1.180, 2.3.1.41), encoded by 1340495_._3_._peg_._977 and 1340495_._3_._peg_._981.
- NADH + 2 H+ + (2E)-Decenoyl-[acp] => NAD + Decanoyl-ACP in the cytosol. Decanoyl-[acyl-carrier protein]:malonyl-CoA C-acyltransferase(decarboxylating, oxoacyl- and enoyl-reducing) (EC 1.3.1.9, 2.3.1.86), encoded by 1340495_._3_._peg_._987.
- NADH + 2 H+ + But-2-enoyl-[acyl-carrier protein] => NAD + Butyryl-ACP in the cytosol. Butyryl-[acyl-carrier protein]:malonyl-CoA C-acyltransferase(decarboxylating, oxoacyl- and enoyl-reducing) (EC 1.3.1.9, 2.3.1.86), encoded by 1340495_._3_._peg_._987.
- NADH + H+ + (2E)-Octadecenoyl-[acp] <=> NAD + Stearoyl-[acyl-carrier protein] in the cytosol. rxn07579 (EC 1.3.1.-, 1.3.1.9), encoded by 1340495_._3_._peg_._987.
- NADH + H+ + (2E)-Octenoyl-[acp] => NAD + Octanoyl-ACP in the cytosol. Octanoyl-[acyl-carrier protein]:malonyl-CoA C-acyltransferase(decarboxylating, oxoacyl- and enoyl-reducing) (EC 1.3.1.9, 2.3.1.86), encoded by 1340495_._3_._peg_._987.
- NADH + H+ + (2E)-Hexadecenoyl-[acp] => NAD + hexadecanoyl-acp in the cytosol. Hexadecanoyl-[acyl-carrier protein]:malonyl-CoA C-acyltransferase(decarboxylating, oxoacyl- and enoyl-reducing) (EC 1.3.1.9, 2.3.1.86), encoded by 1340495_._3_._peg_._987.
- NADH + 2 H+ + (2E)-Tetradecenoyl-[acp] => NAD + Myristoyl-ACP in the cytosol. Tetradecanoyl-[acyl-carrier protein]:malonyl-CoA C-acyltransferase(decarboxylating, oxoacyl- and enoyl-reducing) (EC 1.3.1.9, 2.3.1.86), encoded by 1340495_._3_._peg_._987.
- NADH + H+ + (2E)-Hexenoyl-[acp] => NAD + Hexanoyl-ACP in the cytosol. Hexanoyl-[acyl-carrier protein]:malonyl-CoA C-acyltransferase(decarboxylating, oxoacyl- and enoyl-reducing) (EC 1.3.1.9, 2.3.1.86), encoded by 1340495_._3_._peg_._987.

Genes: 1340495_._3_._peg_._977, 1340495_._3_._peg_._981, 1340495_._3_._peg_._987, 1340495_._3_._peg_._979

Subsystem: Fatty acid biosynthesis